Citrate cycle (TCA cycle) - Chlamydia psittaci GR9
KEGG pathway cpsg00020
Organism: Chlamydia psittaci GR9 (Prokaryotes > Bacteria > Chlamydiota > Chlamydia)
Genes are placed on KEGG's reference pathway by orthology. The organism may not use every step.
Class: Metabolism > Carbohydrate metabolism

[Citrate cycle, second carbon oxidation, 2-oxoglutarate => oxaloacetate (module M00011, complete in this genome)]
Step 1: 2-Oxoglutarate + Enzyme N6-(lipoyl)lysine => [Dihydrolipoyllysine-residue succinyltransferase] S-succinyldihydrolipoyllysine. 2-Oxoglutarate + Thiamin diphosphate <=> 3-Carboxy-1-hydroxypropyl-ThPP + CO2 (R00621, EC 1.2.4.2). Catalysed by 2-oxoglutarate dehydrogenase E1 component: sucA (B598_0461). Then: 3-Carboxy-1-hydroxypropyl-ThPP + Enzyme N6-(lipoyl)lysine <=> [Dihydrolipoyllysine-residue succinyltransferase] S-succinyldihydrolipoyllysine + Thiamin diphosphate (R03316, EC 1.2.4.2). Catalysed by 2-oxoglutarate dehydrogenase E1 component: sucA. Alternatively: 2-Oxoglutarate + Enzyme N6-(lipoyl)lysine <=> [Dihydrolipoyllysine-residue succinyltransferase] S-succinyldihydrolipoyllysine + CO2 (R01700, EC 1.2.4.2). Catalysed by 2-oxoglutarate dehydrogenase E1 component: sucA.
Step 2: [Dihydrolipoyllysine-residue succinyltransferase] S-succinyldihydrolipoyllysine <=> Succinyl-CoA + Enzyme N6-(dihydrolipoyl)lysine. Succinyl-CoA + Enzyme N6-(dihydrolipoyl)lysine <=> CoA + [Dihydrolipoyllysine-residue succinyltransferase] S-succinyldihydrolipoyllysine (R02570, EC 2.3.1.61). Catalysed by 2-oxoglutarate dehydrogenase E2 component (dihydrolipoamide succinyltransferase): B598_0247, sucB (B598_0462).
Step 3: Enzyme N6-(dihydrolipoyl)lysine <=> Enzyme N6-(lipoyl)lysine. Enzyme N6-(dihydrolipoyl)lysine + NAD+ <=> Enzyme N6-(lipoyl)lysine + NADH + H+ (R07618, EC 1.8.1.4). Catalysed by dihydrolipoyl dehydrogenase: lpdA (B598_1000).
Step 4: Succinyl-CoA <=> Succinate. ATP + Succinate + CoA <=> ADP + Orthophosphate + Succinyl-CoA (R00405, EC 6.2.1.5). Catalysed by succinyl-CoA synthetase alpha subunit: sucD (B598_0833); succinyl-CoA synthetase beta subunit: sucC (B598_0834).
Step 5: Succinate <=> Fumarate. Quinone + Succinate <=> Hydroquinone + Fumarate (R02164, EC 1.3.5.1). Catalysed by succinate dehydrogenase flavoprotein subunit: sdhA (B598_1038); succinate dehydrogenase iron-sulfur subunit: B598_1037; succinate dehydrogenase cytochrome b subunit: B598_1039.
Step 6: Fumarate <=> (S)-Malate. (S)-Malate <=> Fumarate + H2O (R01082, EC 4.2.1.2). Catalysed by fumarate hydratase, class II: fumC (B598_0796).
Step 7: (S)-Malate <=> Oxaloacetate. (S)-Malate + NAD+ <=> Oxaloacetate + NADH + H+ (R00342, EC 1.1.1.37). Catalysed by malate dehydrogenase: mdh (B598_0781).

[Pyruvate oxidation, pyruvate => acetyl-CoA (module M00307, complete in this genome)]
Step 1: Pyruvate + Thiamin diphosphate => 2-(alpha-Hydroxyethyl)thiamine diphosphate. Pyruvate + Thiamin diphosphate <=> 2-(alpha-Hydroxyethyl)thiamine diphosphate + CO2 (R00014, EC 1.2.4.1). Catalysed by pyruvate dehydrogenase E1 component subunit alpha: pdhA (B598_0524); pyruvate dehydrogenase E1 component subunit beta: pdhB (B598_0523).
Step 2: 2-(alpha-Hydroxyethyl)thiamine diphosphate + Enzyme N6-(lipoyl)lysine <=> [Dihydrolipoyllysine-residue acetyltransferase] S-acetyldihydrolipoyllysine + Thiamin diphosphate (R03270, EC 1.2.4.1). Catalysed by pyruvate dehydrogenase E1 component subunit alpha: pdhA; pyruvate dehydrogenase E1 component subunit beta: pdhB.
Step 3: [Dihydrolipoyllysine-residue acetyltransferase] S-acetyldihydrolipoyllysine <=> Acetyl-CoA + Enzyme N6-(dihydrolipoyl)lysine. Acetyl-CoA + Enzyme N6-(dihydrolipoyl)lysine <=> CoA + [Dihydrolipoyllysine-residue acetyltransferase] S-acetyldihydrolipoyllysine (R02569, EC 2.3.1.12). Catalysed by pyruvate dehydrogenase E2 component (dihydrolipoyllysine-residue acetyltransferase): B598_0522.
- Alternative to steps 1-3: Pyruvate => Acetyl-CoA. Pyruvate + CoA + NAD+ <=> Acetyl-CoA + CO2 + NADH + H+ (R00209, EC 1.2.1.104). Catalysed by pyruvate dehydrogenase E1 component subunit alpha: pdhA; pyruvate dehydrogenase E1 component subunit beta: pdhB; dihydrolipoyl dehydrogenase: lpdA; pyruvate dehydrogenase E2 component (dihydrolipoyllysine-residue acetyltransferase): B598_0522.
Step 4: Enzyme N6-(dihydrolipoyl)lysine <=> Enzyme N6-(lipoyl)lysine. Reaction R07618 (lpdA), as in step 3 of module M00011.

[Further reactions]
- Oxaloacetate => Phosphoenolpyruvate. GTP + Oxaloacetate <=> GDP + Phosphoenolpyruvate + CO2 (R00431, EC 4.1.1.32). Catalysed by phosphoenolpyruvate carboxykinase (GTP): B598_0981.
- Oxaloacetate => Phosphoenolpyruvate. ITP + Oxaloacetate <=> IDP + Phosphoenolpyruvate + CO2 (R00726, EC 4.1.1.32). Catalysed by phosphoenolpyruvate carboxykinase (GTP): B598_0981.

[Modules complete in this genome]
- Citrate cycle, second carbon oxidation, 2-oxoglutarate => oxaloacetate (M00011)
- Pyruvate oxidation, pyruvate => acetyl-CoA (M00307)
